One subsystem of 29361.42 (emmamglass/ProbioticsAndWomensHealth), a genome-scale metabolic model of Faecalimonas nexilis: 3 reactions and 3 genes.
The model file names no subsystems; reactions are grouped by the subsystem or pathway that their identifiers have in BiGG, VMH, KEGG or MetaCyc, so a group may be only a fragment of its pathway.
Gene identifiers with a prefix, such as sbu:SpiBuddy_2716, appear to be sequence matches in KEGG and can belong to other species.

reaction | equation | compartment | EC | gene rule | PMID
3,4-Dihydroxyphenylglycolaldehyde Reductase | 3,4-Dihydroxymandelaldehyde + NADH + H+ ⇌ 3,4-Dihydroxyphenylethyleneglycol + NAD | cytosol | 1.1.1.1 | sbu:SpiBuddy_2716 or csci:HDCHBGLK_00499 | -
L Tyrosine Carboxy Lyase Tyramine Forming | L-Tyrosine + H+ → Tyramine + CO2 | cytosol | 4.1.1.25, 4.1.1.28 | rgn:RGna_09105 | -
3,4-Dihydroxy-L-Phenylalanine Carboxy-Lyase | L-Dopa + H+ → Dopamine + CO2 | cytosol | 4.1.1.25, 4.1.1.28 | rgn:RGna_09105 | -

Genes: sbu:SpiBuddy_2716, csci:HDCHBGLK_00499, rgn:RGna_09105

Subsystem: Tyrosine metabolism